Glyoxylate and dicarboxylate metabolism in Sulfolobus islandicus (strain M.16.27)
Subsystem of Path2Models BMID000000141054, a genome-scale metabolic model of Sulfolobus islandicus (strain M.16.27). It holds 27 reactions and 42 genes.
The model assigns no subsystems; reactions are grouped by the KEGG pathway of their KEGG reaction, so a group may be only a fragment of its pathway. Arrows are two-way because the pipeline did not curate directions.

1. isocitrate hydro-lyase (cis-aconitate-forming) (MNXR30609_i), EC 4.2.1.3
   H2O + cis-aconitate(3-) <-> isocitrate(3-)  (intracellular)
   Genes: acnA [M1627_1195]

2. isocitrate glyoxylate-lyase (succinate-forming) (MNXR31733_i), EC 4.1.3.1
   isocitrate(3-) <-> succinate(2-) + glyoxylate  (intracellular)
   Genes: aceA [M1627_0663]

3. acetyl-CoA:glyoxylate C-acetyltransferase (thioester-hydrolysing, carboxymethyl-forming) (MNXR3388_i), EC 2.3.3.9, 4.1.3.2
   H2O + acetyl-CoA(4-) + glyoxylate <-> H(+) + CoA + (S)-malate  (intracellular)
   Genes: M1627_RS03275 [M1627_0664] or MetaCyc_GH3D_680_MONOMER

4. (S)-malate:NAD+ oxidoreductase (MNXR3464_i), EC 1.1.1.299, 1.1.1.37, 1.1.1.38
   H(+) + NADH(2-) + oxaloacetate <-> NAD(+) + (S)-malate  (intracellular)
   Genes: M1627_RS13970 [M1627_2779] or MetaCyc_GH3D_1760_MONOMER

5. Formate:NAD+ oxidoreductase (MNXR2200_i), EC 1.2.1.2
   formate + NAD(+) <-> NADH(2-) + CO(2)  (intracellular)
   Genes: fdhF [M1627_1257] or fdhF [M1627_2542] or MetaCyc_GH3D_1297_MONOMER or MetaCyc_GH3D_2643_MONOMER

6. glycine synthase (MNXR2758_i), EC 1.4.4.2, 1.8.1.4, 2.1.2.10
   glycine + (6S)-5,6,7,8-tetrahydrofolate + NAD(+) <-> NADH(2-) + CO(2) + NH4(+) + (6R)-5,10-methylenetetrahydrofolate  (intracellular)
   Genes: gcvH [M1627_1222] or gcvH [M1627_1351] or gcvT [M1627_1352] or MetaCyc_GH3D_1397_MONOMER

7. Formate:ferricytochrome-b1 oxidoreductase (MNXR59452_i), EC 1.2.2.1
   H(+) + CO(2) + ferrocytochrome b1 <-> formate + ferricytochrome b1  (intracellular)
   Genes: MetaCyc_GH3D_1297_MONOMER or MetaCyc_GH3D_2643_MONOMER

8. 10-Formyltetrahydrofolate amidohydrolase (MNXR2317_i), EC 3.5.1.10
   H2O + 10-formyltetrahydrofolate(2-) <-> H(+) + formate + (6S)-5,6,7,8-tetrahydrofolate  (intracellular)

9. Formamide amidohydrolase (MNXR2273_i), EC 3.5.1.49
   formamide + H2O <-> NH4(+) + formate  (intracellular)
   Genes: MetaCyc_GH3D_2656_MONOMER

10. L-Glutamate:ammonia ligase (ADP-forming) (MNXR32767_i), EC 6.3.1.2
   H(+) + L-glutamine zwitterion + ADP + phosphate <-> NH4(+) + ATP + L-glutamate  (intracellular)
   Genes: M1627_RS01150 [M1627_0232] or glnA [M1627_1855] or M1627_RS14080 [M1627_2802] or MetaCyc_GH3D_236_MONOMER or MetaCyc_GH3D_1926_MONOMER or MetaCyc_GH3D_2908_MONOMER

11. 5,10-Methylenetetrahydrofolate:glycine hydroxymethyltransferase (MNXR2619_i), EC 2.1.2.1
   (6R)-5,10-methylenetetrahydrofolate + H2O + glycine <-> L-serine + (6S)-5,6,7,8-tetrahydrofolate  (intracellular)
   Genes: glyA [M1627_1699] or gcvT [M1627_1352] or MetaCyc_GH3D_1759_MONOMER

12. L-Serine:glyoxylate aminotransferase (MNXR5465_i), EC 2.6.1.45
   L-serine + glyoxylate <-> glycine + 3-hydroxypyruvate  (intracellular)
   Genes: glyA [M1627_1699]

13. D-Glycerate:NAD+ 2-oxidoreductase (MNXR2769_i), EC 1.1.1.26, 1.1.1.29, 1.1.1.79, 1.1.1.81
   H(+) + NADH(2-) + 3-hydroxypyruvate <-> D-glycerate + NAD(+)  (intracellular)

14. D-Glycerate:NADP+ 2-oxidoreductase (MNXR3016_i), EC 1.1.1.79, 1.1.1.81, 1.1.1.92
   H(+) + 3-hydroxypyruvate + NADPH <-> D-glycerate + NADP(+)  (intracellular)
   Genes: MetaCyc_GH3D_1645_MONOMER

15. glycolate:NADP+ oxidoreductase (MNXR2760_i), EC 1.1.1.26, 1.1.1.79
   H(+) + NADPH + glyoxylate <-> glycolate + NADP(+)  (intracellular)
   Genes: M1627_RS11515 [M1627_2288] or M1627_RS11520 [M1627_2289]

16. Glycolate:oxygen 2-oxidoreductase (MNXR2764_i), EC 1.1.3.-, 1.1.3.15
   hydrogen peroxide + glyoxylate <-> glycolate + dioxygen  (intracellular)
   Genes: M1627_RS11515 [M1627_2288] or M1627_RS11520 [M1627_2289]

17. Glycolate:NAD+ oxidoreductase (MNXR2759_i), EC 1.1.1.26, 1.1.1.29, 1.1.1.79
   H(+) + NADH(2-) + glyoxylate <-> glycolate + NAD(+)  (intracellular)
   Genes: M1627_RS11515 [M1627_2288] or M1627_RS11520 [M1627_2289]

18. glycolate:acceptor 2-oxidoreductase (MNXR56637_i), EC 1.1.99.14
   AH2 + glyoxylate <-> glycolate + an oxidized electron acceptor  (intracellular)
   Genes: M1627_RS11515 [M1627_2288] or M1627_RS11520 [M1627_2289]

19. D-Ribulose 1,5-bisphosphate oxygenase (MNXR13127_i), EC 4.1.1.-, 4.1.1.39
   2 H(+) + 3-phospho-D-glycerate + 2-phosphonatoglycolate(3-) <-> D-ribulose 1,5-bisphosphate(4-) + dioxygen  (intracellular)
   Genes: M1627_RS02435 [M1627_0485]

20. citrate hydro-lyase (cis-aconitate-forming) (MNXR443_i), EC 4.2.1.3, 4.2.1.4
   H2O + cis-aconitate(3-) <-> citrate  (intracellular)
   Genes: acnA [M1627_1195] or MetaCyc_GH3D_1232_MONOMER

21. acetyl-CoA:oxaloacetate C-acetyltransferase (thioester-hydrolysing) (MNXR1298_i), EC 2.3.3.1, 2.3.3.3, 4.1.3.7
   H2O + acetyl-CoA(4-) + oxaloacetate <-> H(+) + CoA + citrate  (intracellular)
   Genes: gltA [M1627_2775] or M1627_RS02280 [M1627_0451] or MetaCyc_GH3D_2881_MONOMER

22. Acetyl-CoA:acetyl-CoA C-acetyltransferase (MNXR341_i), EC 2.3.1.16, 2.3.1.9
   CoA + acetoacetyl-CoA(4-) <-> 2 acetyl-CoA(4-)  (intracellular)
   Genes: M1627_RS00860 [M1627_0173] or M1627_RS01420 [M1627_0287] or M1627_RS03370 [M1627_0683] or M1627_RS03375 [M1627_0684] or M1627_RS04055 [M1627_0820] or M1627_RS12630 [M1627_2511] or M1627_RS13775 [M1627_2741]

23. (R)-Methylmalonyl-CoA CoA-carbonylmutase (MNXR3604_i), EC 5.4.99.2
   succinyl-CoA(5-) <-> (R)-methylmalonyl-CoA(5-)  (intracellular)
   Genes: M1627_RS00370 [M1627_0076] or M1627_RS01070 [M1627_0215]

24. Methylmalonyl-CoA epimerase (MNXR3601_i), EC 5.1.99.1
   (R)-methylmalonyl-CoA(5-) <-> (S)-methylmalonyl-CoA(5-)  (intracellular)
   Genes: mce [M1627_0216]

25. Propanoyl-CoA:carbon-dioxide ligase (ADP-forming) (MNXR4384_i), EC 6.4.1.3
   H(+) + (S)-methylmalonyl-CoA(5-) + ADP + phosphate <-> ATP + bicarbonate + propionyl-CoA(4-)  (intracellular)
   Genes: M1627_RS01250 [M1627_0252] or M1627_RS01255 [M1627_0253] or M1627_RS01260 [M1627_0254]

26. (2S)-ethylmalonyl-CoA epimerase (MNXR61288_i), EC 5.1.99.1
   (2S)-ethylmalonyl-CoA <-> (S)-ethylmalonyl-CoA  (intracellular)
   Genes: mce [M1627_0216]

27. (3R)-3-Hydroxybutanoyl-CoA hydro-lyase (MNXR154_i), EC 1.1.1.36, 4.2.1.55
   H2O + crotonoyl-CoA(4-) <-> (R)-3-hydroxybutanoyl-CoA(4-)  (intracellular)